One subsystem of ModelinRefCondition_pram_c (bgoli/cbmpy-dev), a genome-scale metabolic model of an organism or community that the file does not name: 19 reactions.
The model file names no subsystems; reactions are grouped by the subsystem or pathway that their identifiers have in BiGG, VMH, KEGG or MetaCyc, so a group may be only a fragment of its pathway.

1. tyrosine transaminase, EC 2.6.1.1, 2.6.1.5, 2.6.1.57
   2-Oxoglutarate + L-Tyrosine <=> 3-(4-Hydroxyphenyl)pyruvate + L-Glutamate  (cytosol)

2. phenylalanine transaminase, EC 2.6.1.1, 2.6.1.5, 2.6.1.57
   2-Oxoglutarate + L-Phenylalanine <=> L-Glutamate + Phenylpyruvate  (cytosol)

3. shikimate kinase, EC 2.7.1.71
   ATP + Shikimate => ADP + H+ + Shikimate 5-phosphate  (cytosol)

4. chorismate synthase, EC 4.2.3.5
   5-O-(1-Carboxyvinyl)-3-phosphoshikimate => Phosphate + chorismate  (cytosol)

5. anthranilate synthase, EC 4.1.3.27
   L-Glutamine + chorismate => H+ + L-Glutamate + Pyruvate + Anthranilate  (cytosol)

6. anthranilate phosphoribosyltransferase, EC 2.4.2.18
   5-Phospho-alpha-D-ribose 1-diphosphate + Anthranilate => Diphosphate + N-(5-Phospho-D-ribosyl)anthranilate  (cytosol)

7. phosphoribosylanthranilate isomerase (irreversible), EC 5.3.1.24
   N-(5-Phospho-D-ribosyl)anthranilate => 1-(2-Carboxyphenylamino)-1-deoxy-D-ribulose 5-phosphate  (cytosol)

8. indole-3-glycerol-phosphate synthase, EC 4.1.1.48
   H+ + 1-(2-Carboxyphenylamino)-1-deoxy-D-ribulose 5-phosphate => CO2 + H2O + C'-(3-Indolyl)-glycerol 3-phosphate  (cytosol)

9. Tryptophan synthase (indoleglycerol phosphate), EC 4.1.2.8, 4.2.1.20
   C'-(3-Indolyl)-glycerol 3-phosphate => Glyceraldehyde 3-phosphate + Indole  (cytosol)

10. Tryptophan synthase (indole), EC 4.2.1.122, 4.2.1.20
   Indole + L-Serine <=> L-Tryptophan + H2O  (cytosol)

11. tryptophan synthase (indoleglycerol phosphate), EC 4.2.1.20
   L-Serine + C'-(3-Indolyl)-glycerol 3-phosphate => H2O + Glyceraldehyde 3-phosphate + L-Tryptophan  (cytosol)

12. chorismate mutase, EC 5.4.99.5
   chorismate => Prephenate  (cytosol)

13. prephenate dehydratase, EC 4.2.1.51, 4.2.1.91
   H+ + Prephenate => CO2 + H2O + Phenylpyruvate  (cytosol)

14. prephenate dehydrogenase, EC 1.3.1.12
   NAD+ + Prephenate => NADH + 3-(4-Hydroxyphenyl)pyruvate + CO2  (cytosol)

15. amidase, EC 3.5.1.4
   H2O + Indole-3-acetamide => Ammonium + Indole-3-acetate  (cytosol)

16. amidase, EC 3.5.1.11, 3.5.1.4
   H2O + 2-Phenylacetamide => Ammonium + Phenylacetic acid  (cytosol)

17. 3-deoxy-D-arabino-heptulosonate 7-phosphate synthetase, EC 2.5.1.54
   H2O + D-Erythrose 4-phosphate + Phosphoenolpyruvate => Phosphate + 2-Dehydro-3-deoxy-D-arabino-heptonate 7-phosphate  (cytosol)

18. 3-dehydroquinate synthase, EC 4.2.3.4
   2-Dehydro-3-deoxy-D-arabino-heptonate 7-phosphate => Phosphate + 3-Dehydroquinate  (cytosol)

19. 3-dehydroquinate dehydratase, irreversible, EC 4.2.1.10
   3-Dehydroquinate => H2O + 3-Dehydroshikimate  (cytosol)

Subsystem: Tyrosine, Tryptophan, and Phenylalanine Metabolism